One subsystem of YK0002 (franciscozorrilla/melanie_screen_GEMs), a genome-scale metabolic model of an organism or community that the file does not name: 4 reactions and 2 genes.
The model file names no subsystems; reactions are grouped by the subsystem or pathway that their identifiers have in BiGG, VMH, KEGG or MetaCyc, so a group may be only a fragment of its pathway.

reaction | equation | compartment | EC | gene rule | PMID
Hydroxymethylpyrimidine kinase (CTP) | 4-Amino-5-hydroxymethyl-2-methylpyrimidine + CTP → 4-Amino-2-methyl-5-phosphomethylpyrimidine + CDP + H+ | cytosol | - | NZ_CP030105_1_2764 | -
Hydroxymethylpyrimidine kinase (UTP) | 4-Amino-5-hydroxymethyl-2-methylpyrimidine + UTP → 4-Amino-2-methyl-5-phosphomethylpyrimidine + H+ + UDP | cytosol | - | NZ_CP030105_1_2764 | -
Hydroxymethylpyrimidine kinase (GTP) | 4-Amino-5-hydroxymethyl-2-methylpyrimidine + GTP → 4-Amino-2-methyl-5-phosphomethylpyrimidine + GDP + H+ | cytosol | - | NZ_CP030105_1_2764 | -
Phosphopantothenate-cysteine ligase | D-4'-Phosphopantothenate + CTP + L-Cysteine → N-((R)-4-Phosphopantothenoyl)-L-cysteine + CDP + H+ + Phosphate | cytosol | 6.3.2.5 | NZ_CP030105_1_987 | -

Genes: NZ_CP030105_1_2764, NZ_CP030105_1_987

Subsystem: Vitamins and Cofactor Biosynthesis